# Cardiolipin Biosynthesis CL(a-13:0/i-12:0/i-13:0/i-13:0)[rac] (SMP0430728)

Organism: Mus musculus
Category: Metabolite Pathway / Metabolic

## Description
Cardiolipin (CL) is an important component of the inner mitochondrial membrane where it constitutes about 20% of the total lipid composition. It is essential for the optimal function of numerous enzymes that are involved in mitochondrial energy metabolism (Wikipedia). Cardiolipin biosynthesis occurs mainly in the mitochondria, but there also exists an alternative synthesis route for CDP-diacylglycerol that takes place in the endoplasmic reticulum. This second route may supplement this pathway. All membrane-localized enzymes are coloured dark green in the image. First, dihydroxyacetone phosphate (or glycerone phosphate) from glycolysis is used by the cytosolic enzyme glycerol-3-phosphate dehydrogenase [NAD(+)] to synthesize sn-glycerol 3-phosphate. Second, the mitochondrial outer membrane enzyme glycerol-3-phosphate acyltransferase esterifies an acyl-group to the sn-1 position of sn-glycerol 3-phosphate to form 1-acyl-sn-glycerol 3-phosphate (lysophosphatidic acid or LPA). Third, the enzyme 1-acyl-sn-glycerol-3-phosphate acyltransferase converts LPA into phosphatidic acid (PA or 1,2-diacyl-sn-glycerol 3-phosphate) by esterifying an acyl-group to the sn-2 position of the glycerol backbone. PA is then transferred to the inner mitochondrial membrane to continue cardiolipin synthesis. Fourth, magnesium-dependent phosphatidate cytidylyltransferase catalyzes the conversion of PA into CDP-diacylglycerol. Fifth, CDP-diacylglycerol--glycerol-3-phosphate 3-phosphatidyltransferase synthesizes phosphatidylglycerophosphate (PGP). Sixth, phosphatidylglycerophosphatase and protein-tyrosine phosphatase dephosphorylates PGP to form phosphatidylglycerol (PG). Last, cardiolipin synthase catalyzes the synthesis of cardiolipin by transferring a phosphatidyl group from a second CDP-diacylglycerol to PG. It requires a divalent metal cation cofactor.

## References
PMID 3027100, PMID 3755721, PMID 3015943, PMID 1721057, PMID 16682971, PMID 16141072